Phosphonate and phosphinate metabolism in Shewanella sp. (strain MR-7)
Subsystem of Path2Models BMID000000141983, a genome-scale metabolic model of Shewanella sp. (strain MR-7). It holds 1 reaction and 1 gene.
The model assigns no subsystems; reactions are grouped by the KEGG pathway of their KEGG reaction, so a group may be only a fragment of its pathway. Arrows are two-way because the pipeline did not curate directions.

1. Phosphonoacetate phosphonohydrolase (MNXR6705_i), EC 3.11.1.2
   H2O + hydrogen phosphonatoacetate(2-) ⇌ H(+) + acetate + phosphate  (intracellular)
   Genes: Shewmr7_2760